# Cardiolipin Biosynthesis CL(18:3(9Z,12Z,15Z)/20:1(11Z)/22:0/22:0) (SMP0099896, PW100919)

Organism: Drosophila melanogaster
Category: Metabolic

## Steps
1. NADH + Dihydroxyacetone phosphate + Hydrogen Ion => NAD + Glycerol 3-phosphate; catalysed by Glycerol-3-phosphate dehydrogenase [NAD(+)], cytoplasmic (Gpdh)
2. alpha-Linolenoyl-CoA + Glycerol 3-phosphate => Coenzyme A + LPA(18:3(9Z,12Z,15Z)/0:0); catalysed by BcDNA.GH07066 (mino)
3. Gondoyl-CoA + LPA(18:3(9Z,12Z,15Z)/0:0) => Coenzyme A + PA(18:3(9Z,12Z,15Z)/20:1(11Z)); catalysed by 1-acyl-sn-glycerol-3-phosphate acyltransferase (Agpat1)
4. Transport: PA(18:3(9Z,12Z,15Z)/20:1(11Z)) [Mitochondrial Outer Membrane] => PA(18:3(9Z,12Z,15Z)/20:1(11Z)) [Mitochondrial Inner Membrane]
5. PA(18:3(9Z,12Z,15Z)/20:1(11Z)) + Cytidine triphosphate => CDP-DG(18:3(9Z,12Z,15Z)/20:1(11Z)) + Pyrophosphate; catalysed by Phosphatidate cytidylyltransferase (CdsA-RA); EC 2.7.7.41
6. CDP-DG(18:3(9Z,12Z,15Z)/20:1(11Z)) + Glycerol 3-phosphate => PGP(18:3(9Z,12Z,15Z)/20:1(11Z)) + Cytidine monophosphate; catalysed by CDP-diacylglycerol--glycerol-3-phosphate 3-phosphatidyltransferase (PL D); EC 2.7.8.5
7. PGP(18:3(9Z,12Z,15Z)/20:1(11Z)) + Water => PG(18:3(9Z,12Z,15Z)/20:1(11Z)) + Phosphate; catalysed by Phosphatidylglycerophosphatase and protein-tyrosine phosphatase 1 (PTPMT1)
8. PG(18:3(9Z,12Z,15Z)/20:1(11Z)) + CDP-DG(22:0/22:0) => Cytidine monophosphate + CL(18:3(9Z,12Z,15Z)/20:1(11Z)/22:0/22:0); catalysed by Probable cardiolipin synthase (CMP-forming) (CLS)

## Linked pathways
Glycolysis via Dihydroxyacetone phosphate

## Proteins
Phosphatidate cytidylyltransferase (CdsA-RA, B6IDT4); BcDNA.GH07066 (mino, Q9Y137); 1-acyl-sn-glycerol-3-phosphate acyltransferase (Agpat1, Q9VYJ4); Glycerol-3-phosphate dehydrogenase [NAD(+)], cytoplasmic (Gpdh, Q9VML0); CDP-diacylglycerol--glycerol-3-phosphate 3-phosphatidyltransferase (PL D, Q9VE36); Phosphatidylglycerophosphatase and protein-tyrosine phosphatase 1 (PTPMT1, Q9VCI6); Probable cardiolipin synthase (CMP-forming) (CLS, Q9VBN4)

## Metabolites
CDP-DG(18:3(9Z,12Z,15Z)/20:1(11Z)); CDP-DG(22:0/22:0); CL(18:3(9Z,12Z,15Z)/20:1(11Z)/22:0/22:0); Coenzyme A; Cytidine monophosphate; Cytidine triphosphate; Dihydroxyacetone phosphate; Glycerol 3-phosphate; Gondoyl-CoA; Hydrogen Ion; LPA(18:3(9Z,12Z,15Z)/0:0); NAD; NADH; PA(18:3(9Z,12Z,15Z)/20:1(11Z)); PG(18:3(9Z,12Z,15Z)/20:1(11Z)); PGP(18:3(9Z,12Z,15Z)/20:1(11Z)); Phosphate; Pyrophosphate; Water; alpha-Linolenoyl-CoA

## Description
Cardiolipin (CL) is an important component of the inner mitochondrial membrane where it constitutes about 20% of the total lipid composition. It is essential for the optimal function of numerous enzymes that are involved in mitochondrial energy metabolism (Wikipedia). Cardiolipin biosynthesis occurs mainly in the mitochondria, but there also exists an alternative synthesis route for CDP-diacylglycerol that takes place in the endoplasmic reticulum. This second route may supplement this pathway. All membrane-localized enzymes are coloured dark green in the image. First, dihydroxyacetone phosphate (or glycerone phosphate) from glycolysis is used by the cytosolic enzyme glycerol-3-phosphate dehydrogenase [NAD(+)] to synthesize sn-glycerol 3-phosphate. Second, the mitochondrial outer membrane enzyme glycerol-3-phosphate acyltransferase esterifies an acyl-group to the sn-1 position of sn-glycerol 3-phosphate to form 1-acyl-sn-glycerol 3-phosphate (lysophosphatidic acid or LPA). Third, the enzyme 1-acyl-sn-glycerol-3-phosphate acyltransferase converts LPA into phosphatidic acid (PA or 1,2-diacyl-sn-glycerol 3-phosphate) by esterifying an acyl-group to the sn-2 position of the glycerol backbone. PA is then transferred to the inner mitochondrial membrane to continue cardiolipin synthesis. Fourth, magnesium-dependent phosphatidate cytidylyltransferase catalyzes the conversion of PA into CDP-diacylglycerol. Fifth, CDP-diacylglycerol--glycerol-3-phosphate 3-phosphatidyltransferase synthesizes phosphatidylglycerophosphate (PGP). Sixth, phosphatidylglycerophosphatase and protein-tyrosine phosphatase dephosphorylates PGP to form phosphatidylglycerol (PG). Last, cardiolipin synthase catalyzes the synthesis of cardiolipin by transferring a phosphatidyl group from a second CDP-diacylglycerol to PG. It requires a divalent metal cation cofactor.